Shigella dysenteriae Sd197_GCF_000012005.1.seed (wupeng1998/PEAR): genome-scale metabolic model of Shigella dysenteriae Sd197
File Shigella dysenteriae Sd197_GCF_000012005.1.seed.xml in the GitHub repository wupeng1998/PEAR.
kbase_compartment_data_c0: {'pH': 7, 'potential': 0, 'compartmentIndex': '0'}
kbase_compartment_data_e0: {'pH': 7, 'potential': 0, 'compartmentIndex': '0'}

The model has 1548 reactions, 1352 metabolites and 1020 genes. Metabolites by compartment: cytosol 1208, extracellular 144.
The model file names no subsystems; reactions are grouped by the subsystem or pathway that their identifiers have in BiGG, VMH, KEGG or MetaCyc, so a group may be only a fragment of its pathway.

Subsystems (reactions, genes):
- Reactions with no subsystem: 382, 250
- Transport: 170, 233
- Exchange and demand reactions: 149, 0
- Purine metabolism: 82, 58
- Pyrimidine metabolism: 71, 43
- Fatty acid biosynthesis: 35, 14
- Porphyrin and chlorophyll metabolism: 24, 17
- Glycine, serine and threonine metabolism: 23, 28
- Cysteine and methionine metabolism: 22, 17
- Arginine and proline metabolism: 22, 19
- Phenylalanine, tyrosine and tryptophan biosynthesis: 22, 18
- Lipopolysaccharide biosynthesis: 19, 19
- Pentose phosphate pathway: 19, 16
- Glycolysis / Gluconeogenesis: 18, 28
- Nicotinate and nicotinamide metabolism: 18, 21
- Alanine, aspartate and glutamate metabolism: 17, 24
- Ubiquinone and other terpenoid-quinone biosynthesis: 17, 19
- Folate biosynthesis: 16, 13
- Amino sugar and nucleotide sugar metabolism: 16, 14
- Pantothenate and CoA biosynthesis: 14, 9
- Fatty acid elongation: 14, 5
- Galactose metabolism: 14, 13
- Fructose and mannose metabolism: 13, 12
- Vitamin B6 metabolism: 12, 11
- Valine, leucine and isoleucine biosynthesis: 12, 13
- Lysine biosynthesis: 12, 9
- Terpenoid backbone biosynthesis: 12, 8
- Citrate cycle (TCA cycle): 11, 11
- Riboflavin metabolism: 11, 7
- Pyruvate metabolism: 10, 15
- Histidine metabolism: 10, 8
- biotin biosynthesis I: 10, 8
- superpathway of chorismate metabolism: 9, 6
- Pentose and glucuronate interconversions: 9, 9
- Thiamine metabolism: 9, 7
- Starch and sucrose metabolism: 9, 7
- Glyoxylate and dicarboxylate metabolism: 9, 13
- Glutathione metabolism: 8, 12
- One carbon pool by folate: 8, 7
- Propanoate metabolism: 8, 12
- Biotin metabolism: 8, 7
- Peptidoglycan biosynthesis: 7, 4
- Valine, leucine and isoleucine degradation: 7, 5
- molybdenum cofactor biosynthesis: 7, 6
- Streptomycin biosynthesis: 6, 7
- Nitrogen metabolism: 6, 5
- Methane metabolism: 5, 7
- Fatty Acid Degradation: 5, 5
- Phenylalanine metabolism: 4, 9
- Glycerophospholipid metabolism: 4, 5
- enterobacterial common antigen biosynthesis: 4, 4
- Lysine degradation: 3, 2
- L-carnitine degradation I: 3, 3
- Glycerolipid metabolism: 3, 4
- Taurine and hypotaurine metabolism: 3, 4
- Carbon fixation in photosynthetic organisms: 3, 3
- Sulfur metabolism: 3, 5
- Ascorbate and aldarate metabolism: 3, 2
- D-Glutamine and D-glutamate metabolism: 3, 3
- Phosphonate and phosphinate metabolism: 3, 5
- 6-hydroxymethyl-dihydropterin diphosphate biosynthesis II (Methanocaldococcus): 3, 0
- glycine biosynthesis II: 3, 0
- Biosynthesis of siderophore group nonribosomal peptides: 2, 2
- glycerol-3-phosphate to cytochrome bo oxidase electron transfer: 2, 4
- Lipid A-core biosynthesis (E. coli K-12): 2, 2
- Inositol phosphate metabolism: 2, 1
- ketogluconate metabolism: 2, 2
- Carbon fixation pathways in prokaryotes: 2, 5
- Lipoic acid metabolism: 2, 1
- C5-Branched dibasic acid metabolism: 2, 3
- adenosylcobalamin biosynthesis II (aerobic): 2, 1
- Butanoate metabolism: 2, 2
- D-Alanine metabolism: 2, 3
- aerobic respiration I (cytochrome c): 2, 11
- beta-Alanine metabolism: 2, 2
- long-chain fatty acid activation: 2, 1
- Tryptophan metabolism: 2, 1
- superpathway of fucose and rhamnose degradation: 2, 2
- thiazole biosynthesis II (aerobic bacteria): 2, 2
- bis(guanylyl molybdenum cofactor) biosynthesis: 2, 1
- S-adenosyl-L-methionine cycle I: 1, 1
- superpathway of (Kdo)2-lipid A biosynthesis: 1, 2
- (aminomethyl)phosphonate degradation: 1, 1
- D-arabinose degradation II: 1, 1
- sporopollenin precursors biosynthesis: 1, 1
- Cyanoamino acid metabolism: 1, 1
- mixed acid fermentation: 1, 3
- L-lysine biosynthesis I: 1, 1
- glycerol degradation I: 1, 1
- superpathway of phospholipid biosynthesis I (bacteria): 1, 1
- Aminobenzoate degradation: 1, 1
- 2-deoxy-D-glucose 6-phosphate degradation: 1, 1
- superoxide radicals degradation: 1, 3
- TCA cycle VII (acetate-producers): 1, 1
- glucose and glucose-1-phosphate degradation: 1, 2
- Butirosin and neomycin biosynthesis: 1, 1
- Aminoacyl-tRNA biosynthesis: 1, 1
- rubber biosynthesis: 1, 1
- glycerol degradation V: 1, 1
- heterolactic fermentation: 1, 1
- ATP biosynthesis: 1, 9
- superpathway of methylglyoxal degradation: 1, 2
- Biosynthesis of unsaturated fatty acids: 1, 1
- ophiobolin F biosynthesis: 1, 1
- oxalate degradation II: 1, 1
- Selenocompound metabolism: 1, 1
- pyruvate to cytochrome bo oxidase electron transfer: 1, 1
- Styrene degradation: 1, 1
- L-ascorbate degradation I (bacterial, anaerobic): 1, 3
- trehalose biosynthesis I: 1, 1
- superpathway of histidine, purine, and pyrimidine biosynthesis: 1, 1
- 9-decynoate biosynthesis: 1, 3
- muropeptide degradation: 1, 1
- sedoheptulose bisphosphate bypass: 1, 1
- superpathway of purine nucleotides de novo biosynthesis II: 1, 1
- pentose phosphate pathway (oxidative branch) I: 1, 1
- aminopropanol phosphate biosynthesis II: 1, 1
- thiamine diphosphate biosynthesis I (E. coli): 1, 1
- prenylated FMNH2 biosynthesis: 1, 1
- biotin biosynthesis II: 1, 1
- thiazole biosynthesis I (facultative anaerobic bacteria): 1, 1
- guanylyl molybdenum cofactor biosynthesis: 1, 1
- pyruvate fermentation to acetate and lactate I: 1, 3
- arsenic detoxification (yeast): 1, 1
- methylerythritol phosphate pathway I: 1, 1
- lipoate biosynthesis and incorporation III (Bacillus): 1, 1
- glycogen degradation I: 1, 2
- L-lysine degradation VII: 1, 0
- pyridoxal 5'-phosphate biosynthesis II: 1, 0
- superpathway of pentose and pentitol degradation: 1, 0

Biomass reaction GramNegativeBiomass: 0.031 DNA + 0.563 Protein + 0.21 mRNA + 0.00280458 CoA + 0.00280458 ACP + 0.00280458 NAD + 0.00280458 NADP + 0.00280458 K+ + 0.00280458 Mg + 0.00280458 fe3 + 0.00280458 Ca2+ + 0.00280458 Cl- + 0.00280458 Co2+ + 0.00280458 Cu2+ + 0.00280458 FAD + 0.00280458 Fe2+ + 0.00280458 Mn2+ + 0.00280458 Sulfate + 0.00280458 Zn2+ + 0.00280458 Pyridoxal phosphate + 0.00280458 Riboflavin + 0.00280458 S-Adenosyl-L-methionine + 0.00280458 10-Formyltetrahydrofolate + 0.00280458 Tetrahydrofolate + 0.00280458 5-Methyltetrahydrofolate + 0.00280458 GSH + 0.00280458 Heme + 0.00280458 Siroheme + 0.00280458 Spermidine + 0.00280458 Putrescine + 0.00280458 TPP + 0.00280458 Ubiquinone-8 + 0.00280458 2-Demethylmenaquinone 8 + 0.00280458 Menaquinone 8 + 0.00280458 Calomide + 0.00280458 BIOT + 0.00280458 UDP-N-acetylglucosamine + 0.00280458 FMN + 0.0311018 Stearoylcardiolipin (B. subtilis) + 0.0311018 Phosphatidylglycerol dioctadecanoyl + 0.0311018 phosphatidylethanolamine dioctadecanoyl + 0.0250024 core oligosaccharide lipid A + 0.0250024 Bactoprenyl diphosphate + 0.0250024 Peptidoglycan polymer (n subunits) + 40 ATP + 40 H2O => 0.00280458 apo-ACP + 39.9972 Phosphate + 0.00280458 Dimethylbenzimidazole + 0.00280458 Cobinamide + 0.0250024 Peptidoglycan polymer (n-1 subunits) + 40 ADP + 40 H+ + Biomass